AGORA2 Salmonella enterica subsp enterica serovar Newport str CVM 22513, a genome-scale metabolic model of Salmonella enterica subsp enterica serovar Newport str CVM 22513: subsystems with one or two reactions

Chlorocyclohexane and chlorobenzene degradation
- 2-Chloro-cis,cis-muconate + H+ <=> Hydrochloric Acid + trans-4-Carboxymethylenebut-2-en-4-olide in the cytosol. 2-chloro-2,5-dihydro-5-oxofuran-2-acetate lyase (decyclizing), encoded by WP_001129708.1.
- 2-Chloro-2,5-dihydro-5-oxofuran-2-acetate <=> 3-Chloro-cis,cis-muconate + H+ in the cytosol. (2R)-2-chloro-2,5-dihydro-5-oxofuran-2-acetate lyase (ring-opening), encoded by WP_001129708.1.

Toluene degradation
- (Hydroxymethylphenyl)succinyl-CoA + NAD+ <=> Benzoylsuccinyl-CoA + H+ + NADH in the cytosol. (3S)-3-Hydroxyacyl-CoA:NAD+ oxidoreductase, encoded by SEEN513_RS20440 or SEEN513_RS03990.
- 4-Methylmuconolactone <=> 3-Methylmuconolactone in the cytosol. 4-Carboxymethyl-4-methylbut-2-en-1,4-olide methylmutase, encoded by WP_000098736.1.

Carbon fixation pathways in prokaryotes
- 3-hydroxypropanoyl-CoA(4-) <=> H2O + acryloyl-CoA(4-) in the cytosol. 3-Hydroxypropionyl-CoA hydro-lyase, encoded by (SEEN513_RS20440 or SEEN513_RS03990) or (SEEN513_RS06650 or WP_001069113.1).

Glycine, serine and threonine metabolism
- 2-Aminobut-2-enoate + H2O <=> 2-Oxobutanoate + Ammonium in the cytosol. 2-Aminobut-2-enoate aminohydrolase (spontaneous), encoded by SEEN513_RS06295 or WP_001128188.1.

Phosphonate and phosphinate metabolism
- (2-Aminoethyl)phosphonate + Pyruvate => L-alanine + Phosphonoacetaldehyde in the cytosol. 2 aminoethylphosphonate pyruvate transaminase (EC 2.6.1.37), encoded by SEEN513_RS14680.

Heparan sulfate degradation
- beta-D-Glucuronyl-1,3-D-galactosylproteoglycan + UDP-N-acetyl-alpha-D-glucosamine(2-) <=> alpha-N-Acetyl-D-glucosaminyl-(1->4)-beta-D-glucuronosyl-(1->3)- beta-D-galactosyl-(1->3)-beta-D-galactosyl-(1->4)-beta-D- xylos... <Preview truncated at 128 characters> + H+ + UDP in the cytosol. 4IV-alpha-N-acetyl-D-glucosaminyltransferase, encoded by WP_000016610.1.

Atrazine degradation
- Biuret + H2O <=> Allophanate + Ammonium in the cytosol. biuret amidohydrolase, encoded by SEEN513_RS23370 or WP_000114987.1.
- Biuret + H2O + H+ <=> CO2 + Ammonium + Urea in the cytosol. Biuret amidohydrolase, encoded by WP_000114987.1 or SEEN513_RS23370.

Transport, extracellular
- Benzamide [extracellular space] <=> Benzamide [periplasm]. Benzamide diffusion extracellular to periplasm, no gene assigned.

Benzoate degradation
- cis-1,2-dihydroxycyclohexa-3,5-diene-1-carboxylate + NAD+ => Catechol + CO2 + H+ + NADH in the cytosol. 1,2-dihydrodihydroxybenzoate dehydrogenase (EC 1.3.1.25), encoded by WP_001112172.1.
- 4-Carboxy-2-hydroxymuconate semialdehyde + H2O <=> 4-Carboxy-2-oxo-4-pentenoate + Formate + H+ in the cytosol. 4-Carboxy-2-hydroxymuconate semialdehyde Hydrolase, encoded by SEEN513_RS05860 or WP_001098927.1.

C5-branched dibasic acid metabolism
- (3S)-Citryl-CoA <=> Acetyl-CoA + H+ + Oxaloacetate in the cytosol. (3S)-citryl-CoA oxaloacetate-lyase (acetyl-CoA-forming), encoded by WP_000478656.1 or SEEN513_RS10460.

Oxidative phosphorylation
- 2 Ferrocytochrome C + Hydrogen peroxide + 2 H+ => 2 Ferricytochrome c + 2 H2O in the cytosol. Cytochrome c peroxidase (EC 1.11.1.5), encoded by WP_000724476.1.
- H2O + Diphosphate => H+ + 2 phosphate in the cytosol. Inorganic Diphosphatase (EC 3.6.1.1), encoded by (WP_000055079.1 or SEEN513_RS17895) or WP_001231950.1.

Biosynthesis of siderophore group nonribosomal peptides
- H2O + Isochorismate => 2,3-Dihydro-2,3-dihydroxybenzoate + Pyruvate in the cytosol. isochorismatase (EC 3.3.2.1), encoded by SEEN513_RS13815 or WP_001007166.1.
- 2,3-Dihydro-2,3-dihydroxybenzoate + NAD+ <=> 2,3-Dihydroxybenzoate + H+ + NADH in the cytosol. 2,3-dihydro-2,3-dihydroxybenzoate dehydrogenase (EC 1.3.1.28), encoded by SEEN513_RS13810.

tRNA Charging
- L-Glutamyl-tRNA(Glu) + H+ + NADPH => L-Glutamate 1-semialdehyde + NADP+ + tRNA (Glu) in the cytosol. glutamyl-tRNA reductase (EC 1.2.1.70), encoded by WP_000173208.1 or SEEN513_RS07305.
- ATP + L-glutamate + tRNA (Glu) => AMP + L-Glutamyl-tRNA(Glu) + Diphosphate in the cytosol. Glutamyl-tRNA synthetase (EC 6.1.1.17), encoded by SEEN513_RS03825.

Inorganic ion metabolism
- Mercury + NADP+ <=> H+ + Hg2+ + NADPH in the cytosol. Hg:NADP+ oxidoreductase, encoded by SEEN513_RS05735.

Xylene degradation
- 2-Hydroxy-6-oxo-7-methylocta-2,4-dienoate + H2O <=> H+ + Isobutyrate, 2-Methylpropanoate + 2-Oxopent-4-enoate in the cytosol. 2-Hydroxy-6-oxo-7-methylocta-2,4-dienoate acylhydrolase, encoded by SEEN513_RS05860 or WP_001098927.1.
- Acetate + H+ + 2-Oxopent-4-enoate <=> 2-Hydroxy-6-oxo-hept-2,4-dienoate + H2O in the cytosol. 2-hydroxymuconic semi-aldehyde (m-xylene), encoded by SEEN513_RS05860 or WP_001098927.1.

Arachidonic acid metabolism
- 5(S)-HPETE(1-) + 2 Reduced glutathione => 5(S)-HETE + Oxidized glutathione + H2O in the cytosol. Glutathione Peroxidase (EC 1.11.1.9), encoded by SEEN513_RS09675 or WP_001181571.1.

Histone phosphorylation
- Protein serine <=> [Protein]-D-serine in the cytosol. [Protein]-L-serine epimerase, encoded by WP_000201806.1 or SEEN513_RS19475.
- ATP + Protein histidine => ADP + H+ + Protein N-pros-phosphohistidine in the cytosol. ATP:protein-L-histidine N(pi)-phosphotransferase, encoded by SEEN513_RS24185 or WP_000095689.1 or SEEN513_RS04255.

Limonene and pinene degradation
- cis-2-Methyl-5-isopropylhexa-2,5-dienal + H2O + NAD+ <=> cis-2-Methyl-5-isopropylhexa-2,5-dienoic acid + 2 H+ + NADH in the cytosol. cis-2-Methyl-5-isopropylhexa-2,5-dienal dehydrogenase, encoded by SEEN513_RS22715 or WP_001289141.1 or WP_000799940.1.
- H2O + NAD+ + trans-2-Methyl-5-isopropylhexa-2,5-dienal <=> 2 H+ + NADH + trans-2-Methyl-5-isopropylhexa-2,5-dienoic acid in the cytosol. trans-2-Methyl-5-isopropylhexa-2,5-dienal dehydrogenase, encoded by WP_001289141.1 or WP_000799940.1 or SEEN513_RS22715.

Alkaloid synthesis
- N-methylputrescinium(2+) + O2 => 1-methylpyrrolinium + Hydrogen peroxide + Ammonium in the cytosol. N-Methylputrescine:Oxygen Oxidoreductase (Deaminating) (EC 1.4.3.6), encoded by WP_001094307.1.

Naphthalene degradation
- 2-Methylnaphthalene + Fumarate => Naphthyl-2-methyl-succinic acid in the cytosol. Spore photoproduct lyase (EC 4.1.99.-), encoded by WP_001076978.1.
- Naphthyl-2-methyl-succinic acid + Succinyl-CoA <=> Naphthyl-2-methyl-succinyl-CoA + Succinate in the cytosol. Acetyl-CoA:acetoacetyl-CoA transferase, alpha subunit (EC 2.8.3.8) (EC 2.8.3.-), encoded by SEEN513_RS09595 and SEEN513_RS09595.

D-Arginine and D-ornithine metabolism
- Ornithine <=> D-ornithinium(1+) in the cytosol. Ornithine racemase, encoded by SEEN513_RS20440 or SEEN513_RS03990.

Cyanoamino acid metabolism
- (Z)-Phenylacetaldehyde oxime <=> Benzyl cyanide + H2O in the cytosol. (Z)-phenylacetaldehyde-oxime hydro-lyase, encoded by WP_000197912.1 or SEEN513_RS18870 or SEEN513_RS07170.

Aminophosphonate metabolism
- H2O + Phosphonoacetaldehyde => Acetaldehyde + phosphate in the cytosol. phosphonoacetaldehyde hydrolase (EC 3.11.1.1), encoded by WP_001530701.1 or SEEN513_RS14675.

CoA catabolism
- H2O + pantetheine => cysteaminium + (R)-Pantothenate in the cytosol. (R)-Pantetheine Amidohydrolase (EC 3.5.1.92), encoded by WP_000368442.1 or SEEN513_RS09850.
- N-[(R)-pantothenoyl]-L-cysteinate + ATP <=> N-((R)-4-Phosphopantothenoyl)-L-cysteine + ADP + H+ in the cytosol. ATP:Pantothenate 4-Phosphotransferase (EC 2.7.1.33), encoded by SEEN513_RS19435.

Lipoate metabolism
- ATP + Lipoate <=> lipoyl-AMP(1-) + Diphosphate in the cytosol. RE1944 (EC 2.3.1.65), encoded by SEEN513_RS17150 or SEEN513_RS17155.

Phosphatidylinositol phosphate metabolism
- H2O + 1-phosphatidyl-1D-myo-inositol 3-phosphate(3-) <=> 1-phosphatidyl-1D-myo-inositol(1-) + phosphate in the cytosol. RE3270C, encoded by WP_000106854.1.

Carbon fixation in photosynthetic organisms
- H2O + Sedoheptulose 1,7-bisphosphate => phosphate + Sedoheptulose 7-phosphate in the cytosol. Sedoheptulose 1,7-bisphosphate 1-phosphohydrolase, encoded by SEEN513_RS05610.

Isoquinoline alkaloid biosynthesis
- S-Adenosyl-L-methionine + Phospholipid olefinic fatty acid <=> S-Adenosyl-L-homocysteine + H+ + Phospholipid methylene fatty acid in the cytosol. S-Adenosyl-L-methionine:unsaturated-phospholipid methyltransferase, encoded by SEEN513_RS20500.
- H+ + 2 O2 + Tetrahydropalmatine => 2 Hydrogen peroxide + Palmatine in the cytosol. tetrahydropalmatine:oxygen oxidoreductase, encoded by WP_000291723.1.

Selenoamino acid metabolism
- H2O + Se-Adenosylselenohomocysteine => Adenosine + Selenohomocysteine in the cytosol. Se-Adenosylselenohomocysteine Hydrolase (EC 3.3.1.1), encoded by WP_001007166.1.
- ATP + H2O + Selenide => AMP + phosphate + Selenophosphate in the cytosol. Selenophosphate Synthase (EC 2.7.9.3), encoded by SEEN513_RS09905 or WP_000434523.1.

Bile acid synthesis
- NAD+ + 5beta-cholestane-3alpha,7alpha,26-triol <=> H+ + NADH + 3alpha,7alpha-dihydroxy-5beta-cholestan-26-al in the cytosol. Alcohol Dehydrogenase Bile Acid Biosynthesis, encoded by SEEN513_RS07470 or SEEN513_RS08480 or SEEN513_RS17625 or WP_000864924.1.